methyl ketone biosynthesis (engineered) in an organism or community that the file does not name
Subsystem of Generated from BioCyc Pathway/Genome Database (bernardnguyen/RetSynth), a genome-scale metabolic model of an organism or community that the file does not name. It holds 8 reactions and 5 genes.

1. RXN-13248-BENZOYL-ACETATE/PROTON//PHENYL/CARBON-DIOXIDE.46., EC 4.1.1.-
   3-oxo-3-phenylpropanoate + H+ → acetophenone + CO2  (CCO-CYTOSOL)
   Genes: G-12180

2. L-(+)-3-hydroxybutyryl CoA ligase (BUTYRATE--COA-LIGASE-RXN), EC 6.2.1.2
   a carboxylate + coenzyme A + ATP → an acyl-CoA + AMP + diphosphate  (CCO-CYTOSOL)

3. RXN-13247-3-OXOPALMITOYL-COA/WATER//CPD-16497/CO-A/PROTON.48., EC 3.1.2.-
   3-oxo-palmitoyl-CoA + H2O → 3-oxo-palmitate + coenzyme A + H+  (CCO-CYTOSOL)
   Genes: (G-12179) or (G-9360) or (b0452) or (b1253)

4. RXN-13247-CPD0-2123/WATER//CPD-15743/CO-A/PROTON.39., EC 3.1.2.-
   3-oxodecanoyl-CoA + H2O → 3-oxodecanoate + coenzyme A + H+  (CCO-CYTOSOL)
   Genes: (G-12179) or (G-9360) or (b0452) or (b1253)

5. RXN-13248-CPD-15743/PROTON//CPD-18989/CARBON-DIOXIDE.43., EC 4.1.1.-
   3-oxodecanoate + H+ → 2-nonanone + CO2  (CCO-CYTOSOL)
   Genes: G-12180

6. RXN-13247-K-HEXANOYL-COA/WATER//CPD-7706/CO-A/PROTON.43., EC 3.1.2.-
   3-oxohexanoyl-CoA + H2O → 3-oxohexanoate + coenzyme A + H+  (CCO-CYTOSOL)
   Genes: (G-12179) or (G-9360) or (b0452) or (b1253)

7. RXN-13248-CPD-7706/PROTON//CPD0-1307/CARBON-DIOXIDE.42., EC 4.1.1.-
   3-oxohexanoate + H+ → 3-methyl-2-butanone + CO2  (CCO-CYTOSOL)
   Genes: G-12180

8. RXN-13247-3-KETO-ADIPYL-COA/WATER//3-KETO-ADIPATE/CO-A/PROTON.52., EC 3.1.2.-
   3-oxoadipyl-CoA + H2O → 3-oxoadipate + coenzyme A + H+  (CCO-CYTOSOL)
   Genes: (G-12179) or (G-9360) or (b0452) or (b1253)